Amino sugar and nucleotide sugar metabolism in Bacteroides intestinalis CAG:315
Subsystem of 1263048.0 (lanl/friendlyNets), a genome-scale metabolic model of Bacteroides intestinalis CAG:315. It holds 14 reactions and 14 genes.
The model file names no subsystems; reactions are grouped by the subsystem or pathway that their identifiers have in BiGG, VMH, KEGG or MetaCyc, so a group may be only a fragment of its pathway.

- MurNAc 6-phosphate + H2O ⇌ D-Lactate + N-Acetyl-D-glucosamine 6-phosphate + H+ in the cytosol. N-acetylmuramate 6-phosphate hydro-lyase (N-acetyl-D-glucosamine 6-phosphate forming) (EC 4.2.1.126), encoded by CDD97218.1.
- NADP + UDP-MurNAc ⇌ UDP-N-acetylglucosamine enolpyruvate + NADPH + H+ in the cytosol. UDP-N-acetylmuramate:NADP+ oxidoreductase (EC 1.1.1.158, 1.3.1.98), encoded by CDD96541.1.
- Chitobiose + H2O → 2 N-Acetyl-D-glucosamine in the cytosol. chitobiose N-acetylglucosaminohydrolase (EC 3.2.1.52), encoded by CDD96093.1.
- N-Acetyl-D-glucosamine ⇌ N-Acetyl-D-mannosamine in the cytosol. N-acetyl-D-glucosamine 2-epimerase (EC 2.7.1.59, 5.1.3.8), encoded by CDD96098.1.
- H2O + Phosphoenolpyruvate + N-Acetyl-D-mannosamine → Neu5Ac + Phosphate in the cytosol. phosphoenolpyruvate:N-acetyl-D-mannosamine C-(1-carboxyvinyl)transferase (phosphate-hydrolysing, 2-carboxy-2-oxoethyl-forming) (EC 2.5.1.56, 4.1.3.19), encoded by CDD95208.1.
- D-Glucosamine1-phosphate ⇌ D-Glucosamine phosphate in the cytosol. D-Glucosamine 1-phosphate 1,6-phosphomutase (EC 5.4.2.10), encoded by CDD97094.1.
- H2O + D-Glucosamine phosphate → NH3 + D-fructose-6-phosphate in the cytosol. D-glucosamine-6-phosphate aminohydrolase (ketol isomerizing) (EC 3.5.99.6), encoded by CDD93000.1 or CDD91138.1 or CDD93198.1.
- Acetyl-CoA + D-Glucosamine1-phosphate → N-Acetyl-D-glucosamine1-phosphate + CoA + H+ in the cytosol. Acetyl-CoA:D-glucosamine-1-phosphate N-acetyltransferase (EC 2.3.1.157), no gene assigned.
- UTP + N-Acetyl-D-glucosamine1-phosphate → PPi + UDP-N-acetylglucosamine in the cytosol. UTP:N-acetyl-alpha-D-glucosamine-1-phosphate uridylyltransferase (EC 2.7.7.23), no gene assigned.
- H2O + UDP-N-acetylglucosamine → N-Acetyl-D-mannosamine + UDP in the cytosol. UDP-N-acetyl-D-glucosamine 2-epimerase (EC 3.2.1.183, 5.1.3.14), encoded by CDD91216.1 or CDD94148.1.
- UDP-N-acetylglucosamine ⇌ UDP-N-acetyl-D-mannosamine in the cytosol. UDP-N-acetyl-D-glucosamine 2-epimerase (EC 5.1.3.14), encoded by CDD91216.1 or CDD94148.1.
- UDP-N-acetyl-D-mannosamine + H2O + 2 NAD ⇌ 2 NADH + 3 H+ + UDP-N-acetyl-D-mannosaminouronate in the cytosol. UDP-N-acetyl-D-mannosamine:NAD+ 1-oxidoreductase (EC 1.1.1.-, 1.1.1.336), encoded by CDD94146.1.
- UDP-N-acetylglucosamine + Phosphoenolpyruvate → Phosphate + UDP-N-acetylglucosamine enolpyruvate in the cytosol. Phosphoenolpyruvate:UDP-N-acetyl-D-glucosamine 1-carboxyvinyl-transferase (EC 2.5.1.7), encoded by CDD93246.1.
- H2O + 2 NAD + UDP-N-acetylglucosamine ⇌ UDP-N-acetyl-D-glucosaminouronate + 2 NADH + 3 H+ in the cytosol. UDP-N-acetyl-D-glucosamine:NAD+ 6-oxidoreductase (EC 1.1.1.136), encoded by CDD96025.1.